One subsystem of AGORA2 Escherichia coli KTE193, a genome-scale metabolic model of Escherichia coli KTE193, version 2.01: 18 reactions and 26 genes.

1. 5-Hydroxy-L-Tryptophan Decarboxy-Lyase, EC 4.1.1.28
   5-hydroxy-L-tryptophan + proton → Carbon dioxide + Serotonin  (cytosol)
   Genes: A13W_RS09525 or WP_001005579.1
   MetaNetX MNXR95078

2. 5-Hydroxykynurenamine Decarboxy-Lyase, EC 4.1.1.28
   5-hydroxykynurenine + proton → 5-Hydroxykynurenamine + Carbon dioxide  (cytosol)
   Genes: WP_001005579.1 or A13W_RS09525
   MetaNetX MNXR279

3. Acetyl Coenzyme A C-Acetyltransferase, EC 2.3.1.9
   2 Acetyl-CoA ⇌ Acetoacetyl-CoA + Coenzyme A  (cytosol)
   Genes: (WP_000438731.1 or A13W_RS18005 or A13W_RS10105 or WP_001625584.1) or (A13W_RS15610 or WP_000656026.1 or A13W_RS10105 or A13W_RS18005)
   Rhea 21039; KEGG R00238; MetaNetX MNXR95194

4. anthranilate synthase, EC 4.1.3.27
   chorismate + L-glutamine → anthranilate + L-glutamate + proton + Pyruvate  (cytosol)
   Genes: 1181739.3.4964_1.peg
   MetaNetX MNXR32743

5. anthranilate phosphoribosyltransferase, EC 2.4.2.18
   anthranilate + 5-Phospho-alpha-D-ribose 1-diphosphate → Diphosphate + N-(5-Phospho-D-ribosyl)anthranilate  (cytosol)
   Genes: 1181739.3.4963_5.peg
   MetaNetX MNXR68365

6. phosphoribosylanthranilate isomerase, EC 5.3.1.24
   N-(5-Phospho-D-ribosyl)anthranilate ⇌ 1-(2-Carboxyphenylamino)-1-deoxy-D-ribulose 5-phosphate  (cytosol)
   Genes: 1181739.3.4962_9_6.peg
   MetaNetX MNXR4422

7. indole-3-glycerol-phosphate synthase, EC 4.1.1.48
   1-(2-Carboxyphenylamino)-1-deoxy-D-ribulose 5-phosphate + proton → C-(3-Indolyl)-glycerol 3-phosphate + Carbon dioxide + Water  (cytosol)
   Genes: 1181739.3.4962_9_6.peg
   MetaNetX MNXR3091

8. tryptophan synthase (indoleglycerol phosphate), EC 4.2.1.20
   C-(3-Indolyl)-glycerol 3-phosphate + L-serine → Glyceraldehyde 3-phosphate + Water + L-tryptophan  (cytosol)
   Genes: 1181739.3.4960_10.peg or 1181739.3.4961_11.peg
   MetaNetX MNXR7565

9. (1S,2R)-1-C-(indol-3-yl)glycerol 3-phosphate, EC 4.2.1.20
   C-(3-Indolyl)-glycerol 3-phosphate ⇌ Glyceraldehyde 3-phosphate + Indole  (cytosol)
   Genes: (A13W_RS01875 and A13W_RS01870) or A13W_RS04305
   MetaNetX MNXR9546

10. tryptophan synthase (indole), EC 4.2.1.122, 4.2.1.20
   Indole + L-serine → Water + L-tryptophan  (cytosol)
   Genes: (A13W_RS01875 and A13W_RS01870) or A13W_RS04305

11. L-Tryptophan Decarboxy-Lyase, EC 4.1.1.28
   proton + L-tryptophan → Carbon dioxide + Tryptamine  (cytosol)
   Genes: A13W_RS09525 or WP_001005579.1
   Rhea 30342; KEGG R00685; MetaNetX MNXR101250

12. Tryptophan 2-monooxygenase, EC 1.13.12.3
   O2 + L-tryptophan → Carbon dioxide + Water + Indole-3-acetamide  (cytosol)
   MetaNetX MNXR7538

13. Tryptophanase (L-tryptophan) irreversible
   Water + L-tryptophan → Indole + Ammonium + Pyruvate  (cytosol)

14. anthranilate synthase 2, EC 4.1.3.27
   chorismate + Ammonium → anthranilate + Water + proton + Pyruvate  (cytosol)
   Genes: (A13W_RS01855 and A13W_RS01860) or (A13W_RS05440 or WP_001624678.1)
   MetaNetX MNXR81688

15. 5-(2-Formylethyl)-4,6-dihydroxypicolinate: NADP+ Oxidoreductase
   5-(beta-Formylethyl)-4,6-dihydroxypicolinate + Water + Nicotinamide adenine dinucleotide phosphate ⇌ 5-(beta-Carboxyethyl)-4,6-dihydroxypicolinate + 2 proton + Nicotinamide adenine dinucleotide phosphate - reduced  (cytosol)
   Genes: WP_001625573.1 or A13W_RS12345 or WP_000799956.1

16. 5-(2-Formylethyl)-4,6-dihydroxypicolinate: NAD+ Oxidoreductase
   5-(beta-Formylethyl)-4,6-dihydroxypicolinate + Water + Nicotinamide adenine dinucleotide ⇌ 5-(beta-Carboxyethyl)-4,6-dihydroxypicolinate + 2 proton + Nicotinamide adenine dinucleotide - reduced  (cytosol)
   Genes: A13W_RS12345 or WP_001625573.1 or WP_000799956.1

17. Catalase, EC 1.11.1.6
   2 3-hydroxyanthranilate + 4 O2 → Cinnavalininate + 2 Hydrogen peroxide + 4 proton + 2 superoxide  (cytosol)
   Genes: A13W_RS09590 or A13W_RS21620
   KEGG R02670

18. Picolinic Acid Decarboxylase, EC 4.1.1.45
   cis,cis-2-amino-3-(3-oxoprop-1-enyl)but-2-enedioate + proton → 2-aminomuconate 6-semialdehyde(1-) + Carbon dioxide  (cytosol)
   Genes: WP_001265681.1
   Rhea 16560; KEGG R04323; MetaNetX MNXR102410

Genes: A13W_RS09525, WP_001005579.1, WP_000438731.1, A13W_RS18005, A13W_RS10105, WP_001625584.1, A13W_RS15610, WP_000656026.1, 1181739.3.4963_5.peg, 1181739.3.4964_1.peg, A13W_RS01855, A13W_RS01860, A13W_RS05440, WP_001624678.1, WP_001625573.1, A13W_RS12345, WP_000799956.1, A13W_RS09590, A13W_RS21620, 1181739.3.4962_9_6.peg, WP_001265681.1, 1181739.3.4960_10.peg, 1181739.3.4961_11.peg, A13W_RS01875, A13W_RS01870, A13W_RS04305

Subsystem: Tryptophan metabolism